# De Novo Triacylglycerol Biosynthesis TG(20:5(5Z,8Z,11Z,14Z,17Z)/20:4(5Z,8Z,11Z,14Z)/20:5(5Z,8Z,11Z,14Z,17Z)) (SMP0026056, PW026931)

Organism: Homo sapiens
Category: Metabolic

## Summary
A triglyceride (TG, triacylglycerol, TAG, or triacylglyceride) is an ester derived from glycerol and three fatty acids. Triglycerides are the main constituents of body fat in humans and other animals, as well as vegetable fat. They are also present in the blood to enable the bidirectional transference of adipose fat and blood glucose from the liver, and are a major component of human skin oils. (Wikipedia) De novo biosynthesis of triglycerides is also known as the phosphatidic acid pathway, and it is mainly associated with the liver and adipose tissue. All membrane-localized enzymes are coloured dark green in the image. First, dihydroxyacetone phosphate (or glycerone phosphate) from glycolysis is used by the cytosolic enzyme glycerol-3-phosphate dehydrogenase [NAD(+)] to synthesize sn-glycerol 3-phosphate. Second, the mitochondrial outer membrane enzyme glycerol-3-phosphate acyltransferase esterifies an acyl-group to the sn-1 position of sn-glycerol 3-phosphate to form 1-acyl-sn-glycerol 3-phosphate (lysophosphatidic acid or LPA). The next three steps are localized to the endoplasmic reticulum membrane. The enzyme 1-acyl-sn-glycerol-3-phosphate acyltransferase converts LPA into phosphatidic acid (1,2-diacyl-sn-glycerol 3-phosphate) by esterifying an acyl-group to the sn-2 position of the glycerol backbone. Next, magnesium-dependent phosphatidate phosphatase catalyzes the conversion of phosphatidic acid into diacylglycerol. Last, the enzyme diacylglycerol O-acyltransferase synthesizes triacylglycerol from diacylglycerol and a fatty acyl-CoA.

## Proteins
Glycerol-3-phosphate acyltransferase 1, mitochondrial (GPAM, Q9HCL2); Glycerol-3-phosphate dehydrogenase [NAD(+)], cytoplasmic (GPD1, P21695); 1-acyl-sn-glycerol-3-phosphate acyltransferase alpha (AGPAT1, Q99943); Diacylglycerol O-acyltransferase 1 (DGAT1, O75907); Phosphatidate phosphatase LPIN1 (LPIN1, Q14693)

## Metabolites
Arachidonyl-CoA; Coenzyme A; DG(20:5(5Z,8Z,11Z,14Z,17Z)/20:4(5Z,8Z,11Z,14Z)/0:0); Dihydroxyacetone phosphate; Eicosapentaenoyl-CoA; Glycerol 3-phosphate; Hydrogen Ion; LPA(20:5(5Z,8Z,11Z,14Z,17Z)/0:0); NAD; NADH; PA(20:5(5Z,8Z,11Z,14Z,17Z)/20:4(5Z,8Z,11Z,14Z)); Phosphate; TG(20:5(5Z,8Z,11Z,14Z,17Z)/20:4(5Z,8Z,11Z,14Z)/20:5(5Z,8Z,11Z,14Z,17Z)); Water

## Steps
1. NADH + Dihydroxyacetone phosphate + Hydrogen Ion => NAD + Glycerol 3-phosphate; enzyme: Glycerol-3-phosphate dehydrogenase [NAD(+)], cytoplasmic (GPD1)
2. Eicosapentaenoyl-CoA + Glycerol 3-phosphate => Coenzyme A + LPA(20:5(5Z,8Z,11Z,14Z,17Z)/0:0); enzyme: Glycerol-3-phosphate acyltransferase 1, mitochondrial (GPAM)
3. Arachidonyl-CoA + LPA(20:5(5Z,8Z,11Z,14Z,17Z)/0:0) => Coenzyme A + PA(20:5(5Z,8Z,11Z,14Z,17Z)/20:4(5Z,8Z,11Z,14Z)); enzyme: 1-acyl-sn-glycerol-3-phosphate acyltransferase alpha (AGPAT1)
4. Water + PA(20:5(5Z,8Z,11Z,14Z,17Z)/20:4(5Z,8Z,11Z,14Z)) => DG(20:5(5Z,8Z,11Z,14Z,17Z)/20:4(5Z,8Z,11Z,14Z)/0:0) + Phosphate; enzyme: Phosphatidate phosphatase LPIN1 (LPIN1)
5. Eicosapentaenoyl-CoA + DG(20:5(5Z,8Z,11Z,14Z,17Z)/20:4(5Z,8Z,11Z,14Z)/0:0) => Coenzyme A + TG(20:5(5Z,8Z,11Z,14Z,17Z)/20:4(5Z,8Z,11Z,14Z)/20:5(5Z,8Z,11Z,14Z,17Z)); enzyme: Diacylglycerol O-acyltransferase 1 (DGAT1)

## Linked pathways
Glycolysis via Dihydroxyacetone phosphate

## References
PMID 18238778, PMID 21873652, PMID 16214399, PMID 8944226, PMID 24549054, PMID 7772607, PMID 14702039, PMID 17974005